BiGGr 562_46200: Cofactor and Prosthetic Group Biosynthesis
Organism: Escherichia coli (genome 562.46200)
145 reactions and 132 genes.
The model file names no subsystems; reactions are grouped by the subsystem or pathway that their identifiers have in BiGG, VMH, KEGG or MetaCyc, so a group may be only a fragment of its pathway.

1. 3,4-Dihydroxy-2-butanone-4-phosphate synthase, EC 4.1.99.12
   D-ribulose 5-phosphate(2-) => (2S)-2-hydroxy-3-oxobutyl phosphate(2-) + formate + hydron  (cytosol)
   Genes: AFEMPKIA_00705

2. 5-amino-6-(5-phosphoribosylamino)uracil reductase, EC 1.1.1.193
   5-amino-6-(5-phospho-D-ribosylamino)uracil(2-) + hydron + NADPH(4-) => 5-amino-6-(5-phosphoribitylamino)uracil(2-) + NADP(3-)  (cytosol)
   Genes: AFEMPKIA_03267

3. pyrimidine phosphatase, EC 3.1.3.-, 3.1.3.104
   5-amino-6-(5-phosphoribitylamino)uracil(2-) + H2O => 5-amino-6-(D-ribitylamino)uracil + phosphate  (cytosol)
   Genes: AFEMPKIA_02859 or AFEMPKIA_04368

4. glutathione oxidoreductase, EC 1.8.1.7
   glutathione disulfide(2-) + hydron + NADPH(4-) <=> 2 glutathionate(1-) + NADP(3-)  (cytosol)
   Genes: AFEMPKIA_00252

5. formaldehyde glutathione ligase (spontaneous), EC 4.4.1.22
   formaldehyde + glutathionate(1-) <=> S-(hydroxymethyl)glutathione(1-)  (cytosol)
   Genes: none (spontaneous)

6. formaldehyde dehydrogenase, EC 1.1.1, 1.1.1.284
   S-(hydroxymethyl)glutathione(1-) + NAD(1-) <=> S-formylglutathionate(1-) + hydron + NADH(2-)  (cytosol)
   Genes: AFEMPKIA_03316

7. S-Formylglutathione hydralase, EC 3.1.2.12
   S-formylglutathionate(1-) + H2O => formate + glutathionate(1-) + hydron  (cytosol)
   Genes: AFEMPKIA_01627 or AFEMPKIA_03317

8. coproporphyrinogen oxidase (O2 required), EC 1.3.3.3
   coproporphyrinogen III(4-) + 2 hydron + dioxygen => 2 CO2 + 2 H2O + protoporphyrinogen(2-)  (cytosol)
   Genes: AFEMPKIA_01347

9. protoporphyrinogen oxidase (aerobic), EC 1.3.3.4
   1.5 dioxygen + protoporphyrinogen(2-) => 3 H2O + protoporphyrinate  (cytosol)
   Genes: AFEMPKIA_04332

10. Ferrochelatase, EC 4.99.1.1
   iron(2+) + protoporphyrinate => 2 hydron + ferroheme b(2-)  (cytosol)
   Genes: AFEMPKIA_03207 or AFEMPKIA_01352 or AFEMPKIA_02685

11. uroporphyrinogen decarboxylase (uroporphyrinogen III), EC 4.1.1.37
   4 hydron + uroporphyrinogen III(8-) => 4 CO2 + coproporphyrinogen III(4-)  (cytosol)
   Genes: AFEMPKIA_04174

12. Oxygen Independent coproporphyrinogen-III oxidase, EC 1.3.98.3, 1.3.99.22
   2 (S)-S-adenosyl-L-methionine + coproporphyrinogen III(4-) => 2 CO2 + 2 5'-deoxyadenosine + 2 L-methionine + protoporphyrinogen(2-)  (cytosol)
   Genes: AFEMPKIA_04315

13. 5'-deoxyadenosine nuclosidase
   5'-deoxyadenosine + H2O => 5-deoxy-D-ribose + adenine  (cytosol)
   Genes: AFEMPKIA_03592

14. protoporphyrinogen oxidase (anaerobic), EC 1.3.3.4
   3 fumarate(2-) + protoporphyrinogen(2-) => protoporphyrinate + 3 succinate(2-)  (cytosol)
   Genes: AFEMPKIA_04332

15. thiamine-phosphate diphosphorylase, EC 2.5.1.3
   4-amino-2-methyl-5-diphosphonatooxymethylpyrimidine(3-) + 4-methyl-5-(2-phosphonatooxyethyl)thiazole(2-) + hydron => diphosphate(3-) + thiamine(1+) monophosphate(2-)  (cytosol)
   Genes: AFEMPKIA_04178

16. (L-seryl)adenylate synthase
   ATP(4-) + hydron + L-serine <=> diphosphate(3-) + L-seryl-AMP  (cytosol)
   Genes: AFEMPKIA_03131

17. enterochelin synthase
   3 2,3-dihydroxybenzoyl 5'-adenylate(1-) + 3 L-seryl-AMP => 6 adenosine 5'-monophosphate(2-) + enterobactin + 9 hydron  (cytosol)
   Genes: AFEMPKIA_03135

18. phosphopantothenoylcysteine decarboxylase, EC 4.1.1.36
   N-[(R)-4-phosphonatopantothenoyl]-L-cysteinate(3-) + hydron => CO2 + D-pantetheine 4'-phosphate(2-)  (cytosol)
   Genes: AFEMPKIA_00091

19. pantetheine-phosphate adenylyltransferase, EC 2.7.7.3
   ATP(4-) + hydron + D-pantetheine 4'-phosphate(2-) => 3'-dephospho-CoA(2-) + diphosphate(3-)  (cytosol)
   Genes: AFEMPKIA_00096

20. dephospho-CoA kinase, EC 2.7.1.24
   ATP(4-) + 3'-dephospho-CoA(2-) => ADP(3-) + coenzyme A(4-) + hydron  (cytosol)
   Genes: AFEMPKIA_03647

21. ThDP adenylyl transferase, EC 2.7.7
   ADP(3-) + hydron + thiamine(1+) diphosphate(3-) => adenosine thiamine triphosphate(2-) + phosphate  (cytosol)

22. o-succinylbenzoate-CoA ligase, EC 6.2.1.26
   ATP(4-) + coenzyme A(4-) + 2-succinatobenzoate => adenosine 5'-monophosphate(2-) + diphosphate(3-) + 4-(2-carboxyphenyl)-4-oxobutanoyl-CoA(5-)  (cytosol)
   Genes: AFEMPKIA_01523

23. 1,4-dihydroxy-2-napthoyl-CoA synthase
   hydron + 4-(2-carboxyphenyl)-4-oxobutanoyl-CoA(5-) => 1,4-dihydroxy-2-naphthoyl-CoA(4-) + H2O  (cytosol)
   Genes: AFEMPKIA_01521

24. 1,4-dihydroxy-2-napthoyl-CoA thioesterase
   1,4-dihydroxy-2-naphthoyl-CoA(4-) + H2O => coenzyme A(4-) + 1,4-dihydroxy-2-naphthoate + hydron  (cytosol)
   Genes: AFEMPKIA_02090

25. 1,4-dihydroxy-2-naphthoate octaprenyltransferase, EC 2.5.1.74
   1,4-dihydroxy-2-naphthoate + hydron + all-trans-octaprenyl diphosphate(3-) => 2-demethylmenaquinol-8 + CO2 + diphosphate(3-)  (cytosol)
   Genes: AFEMPKIA_04244

26. S-adenosylmethione:2-demthylmenaquinole methyltransferase (menaquinone 8), EC 2.1.1.163
   2-demethylmenaquinol-8 + (S)-S-adenosyl-L-methionine => S-adenosyl-L-homocysteine zwitterion + hydron + menaquinol-8  (cytosol)
   Genes: AFEMPKIA_04347

27. nicotinamide-nucleotide adenylyltransferase, EC 2.7.7.1, 2.7.7.18
   ATP(4-) + hydron + NMN(-) => NAD(1-) + diphosphate(3-)  (cytosol)
   Genes: AFEMPKIA_03756 or AFEMPKIA_03078

28. NAD kinase, EC 2.7.1.23
   ATP(4-) + NAD(1-) => ADP(3-) + hydron + NADP(3-)  (cytosol)
   Genes: AFEMPKIA_01174

29. 2,3-dihydro-2,3-dihydroxybenzoate dehydrogenase, EC 1.3.1.28
   2,3-dihydroxy-2,3-dihydrobenzoate + NAD(1-) <=> 2,3-dihydroxybenzoate + hydron + NADH(2-)  (cytosol)
   Genes: AFEMPKIA_03121

30. 2,3-dihydroxybenzoate adenylate synthase, EC 2.7.7.58
   2,3-dihydroxybenzoate + ATP(4-) + hydron => 2,3-dihydroxybenzoyl 5'-adenylate(1-) + diphosphate(3-)  (cytosol)
   Genes: AFEMPKIA_03123

31. 1-deoxy-D-xylulose 5-phosphate synthase, EC 2.2.1.7
   glyceraldehyde 3-phosphate(2-) + hydron + pyruvate => CO2 + 1-deoxy-D-xylulose 5-phosphate(2-)  (cytosol)
   Genes: AFEMPKIA_03261

32. 1-deoxy-D-xylulose reductoisomerase, EC 1.1.1.267
   1-deoxy-D-xylulose 5-phosphate(2-) + hydron + NADPH(4-) => 2-C-methyl-D-erythritol 4-phosphate(2-) + NADP(3-)  (cytosol)
   Genes: AFEMPKIA_03580

33. 2-C-methyl-D-erythritol 4-phosphate cytidylyltransferase, EC 2.7.7.60
   2-C-methyl-D-erythritol 4-phosphate(2-) + CTP(4-) + hydron => 4-CDP-2-C-methyl-D-erythritol(2-) + diphosphate(3-)  (cytosol)
   Genes: AFEMPKIA_01070

34. 4-(cytidine 5'-diphospho)-2-C-methyl-D-erythritol kinase, EC 2.7.1.148
   4-CDP-2-C-methyl-D-erythritol(2-) + ATP(4-) => 4-CDP-2-C-methyl-D-erythritol 2-phosphate(4-) + ADP(3-) + hydron  (cytosol)
   Genes: AFEMPKIA_02529

35. 2-C-methyl-D-erythritol 2,4-cyclodiphosphate synthase, EC 4.6.1.12
   4-CDP-2-C-methyl-D-erythritol 2-phosphate(4-) => 2-C-methyl-D-erythritol 2,4-cyclic diphosphate(2-) + cytidine 5'-monophosphate(2-)  (cytosol)
   Genes: AFEMPKIA_01071

36. nicotinate-nucleotide diphosphorylase (carboxylating), EC 2.4.2.19
   2 hydron + 5-O-phosphonato-alpha-D-ribofuranosyl diphosphate(5-) + quinolinate(2-) => CO2 + nicotinate D-ribonucleotide(2-) + diphosphate(3-)  (cytosol)
   Genes: AFEMPKIA_03642

37. Nicotinate-nucleotide dimethylbenzimidazole phosphoribosyltransferase, EC 2.4.2.21
   5,6-dimethylbenzimidazole + nicotinate D-ribonucleotide(2-) => alpha-ribazole 5'-phosphate(2-) + hydron + nicotinate  (cytosol)
   Genes: AFEMPKIA_01793

38. alpha-ribazole 5-phosphate phosphatase, EC 3.1.3.73
   alpha-ribazole 5'-phosphate(2-) + H2O => phosphate + alpha-ribazole  (cytosol)
   Genes: AFEMPKIA_03079

39. Adenosylcobalamin 5'-phosphate synthase, EC 2.7.8.26
   adenosylcobinamide guanosyl diphosphate(1-) + alpha-ribazole => cobamamide + guanosine 5'-monophosphate(2-) + hydron  (cytosol)
   Genes: AFEMPKIA_01792

40. cob(I)alamin adenosyltransferase, EC 2.5.1.17
   ATP(4-) + cob(I)alamin(1-) + hydron <=> cobamamide + triphosphate(4-)  (cytosol)
   Genes: AFEMPKIA_02465

41. Cobinamide adenyltransferase, EC 2.5.1.17
   ATP(4-) + cobinamide + hydron <=> adenosylcobinamide + triphosphate(4-)  (cytosol)
   Genes: AFEMPKIA_02465

42. Adenosyl cobinamide kinase, EC 2.7.1.156
   adenosylcobinamide + ATP(4-) => adenosylcobinamide phosphate(1-) + ADP(3-) + hydron  (cytosol)
   Genes: AFEMPKIA_01791

43. Adenosyl cobinamide phosphate guanyltransferase, EC 2.7.7.62
   adenosylcobinamide phosphate(1-) + GTP(4-) + hydron => adenosylcobinamide guanosyl diphosphate(1-) + diphosphate(3-)  (cytosol)
   Genes: AFEMPKIA_01791

44. Octaprenyl-hydroxybenzoate decarboxylase, EC 4.1.1.98
   4-hydroxy-3-octaprenylbenzoate + hydron => 2-octaprenylphenol + CO2  (cytosol)
   Genes: AFEMPKIA_01475

45. 2-Octaprenylphenol hydroxylase (anaerobic)
   2-octaprenylphenol + 2 ATP(4-) + 3 H2O + NAD(1-) => 3-(all-trans-octaprenyl)benzene-1,2-diol + 2 ADP(3-) + 3 hydron + NADH(2-) + 2 phosphate  (cytosol)

46. 2-octaprenyl-6-hydroxyphenol methylase, EC 2.1.1.222
   3-(all-trans-octaprenyl)benzene-1,2-diol + (S)-S-adenosyl-L-methionine => 2-methoxy-6-(all-trans-octaprenyl)phenol + S-adenosyl-L-homocysteine zwitterion + hydron  (cytosol)
   Genes: AFEMPKIA_01549

47. 2-octaprenyl-6-methoxyphenol hydroxylase (NADPH)
   2-methoxy-6-(all-trans-octaprenyl)phenol + hydron + NADPH(4-) + dioxygen => 6-methoxy-2-octaprenylhydroquinone + H2O + NADP(3-)  (cytosol)
   Genes: AFEMPKIA_00852

48. 2-Octaprenyl-6-methoxy-benzoquinol methylase, EC 2.1.1.201
   6-methoxy-2-octaprenylhydroquinone + (S)-S-adenosyl-L-methionine => 5-methoxy-2-methyl-3-octaprenylhydroquinone + S-adenosyl-L-homocysteine zwitterion + hydron  (cytosol)
   Genes: AFEMPKIA_04347

49. 2-Octaprenyl-3-methyl-6-methoxy-1,4-benzoquinol hydroxylase (anaerobic)
   5-methoxy-2-methyl-3-octaprenylhydroquinone + 2 ATP(4-) + 3 H2O + NAD(1-) => 3-demethylubiquinol-8 + 2 ADP(3-) + 3 hydron + NADH(2-) + 2 phosphate  (cytosol)

50. 3-Dimethylubiquinonol 3-methyltransferase, EC 2.1.1.64
   3-demethylubiquinol-8 + (S)-S-adenosyl-L-methionine => S-adenosyl-L-homocysteine zwitterion + hydron + ubiquinol-8  (cytosol)
   Genes: AFEMPKIA_01549

51. 1-hydroxy-2-methyl-2-(E)-butenyl 4-diphosphate reductase (dmpp), EC 1.17.1.2
   (2E)-4-hydroxy-3-methylbut-2-enyl diphosphate(3-) + hydron + NADH(2-) => prenyl diphosphate(3-) + H2O + NAD(1-)  (cytosol)
   Genes: AFEMPKIA_03718

52. dimethylallyltranstransferase, EC 2.5.1.1
   prenyl diphosphate(3-) + isopentenyl diphosphate(3-) => geranyl diphosphate(3-) + diphosphate(3-)  (cytosol)
   Genes: AFEMPKIA_03260

53. geranyltranstransferase, EC 2.5.1.10
   geranyl diphosphate(3-) + isopentenyl diphosphate(3-) => 2-trans,6-trans-farnesyl diphosphate(3-) + diphosphate(3-)  (cytosol)
   Genes: AFEMPKIA_03260

54. Undecaprenyl diphosphate synthase, EC 2.5.1, 2.5.1.31, 2.5.1.
   2-trans,6-trans-farnesyl diphosphate(3-) + 8 isopentenyl diphosphate(3-) => 8 diphosphate(3-) + ditrans,polycis-undecaprenyl diphosphate(3-)  (cytosol)
   Genes: AFEMPKIA_03579

55. Octaprenyl pyrophosphate synthase, EC 2.5.1.90
   2-trans,6-trans-farnesyl diphosphate(3-) + 5 isopentenyl diphosphate(3-) => all-trans-octaprenyl diphosphate(3-) + 5 diphosphate(3-)  (cytosol)
   Genes: AFEMPKIA_00560

56. Hydroxybenzoate octaprenyltransferase, EC 2.5.1.39
   4-hydroxybenzoate + all-trans-octaprenyl diphosphate(3-) => 4-hydroxy-3-octaprenylbenzoate + diphosphate(3-)  (cytosol)
   Genes: AFEMPKIA_04101

57. isopentenyl-diphosphate D-isomerase, EC 5.3.3.2
   isopentenyl diphosphate(3-) <=> prenyl diphosphate(3-)  (cytosol)
   Genes: AFEMPKIA_00870

58. NAD nucleosidase, EC 3.2.2.5, 3.2.2.6, 3.5.1.-
   H2O + NAD(1-) => ADP-D-ribose(2-) + hydron + nicotinamide  (cytosol)

59. 1-hydroxy-2-methyl-2-(E)-butenyl 4-diphosphate reductase (ipdp), EC 1.17.1.2
   (2E)-4-hydroxy-3-methylbut-2-enyl diphosphate(3-) + hydron + NADH(2-) => H2O + isopentenyl diphosphate(3-) + NAD(1-)  (cytosol)
   Genes: AFEMPKIA_03718

60. Pyridoxine 5'-phosphate synthase
   1-deoxy-D-xylulose 5-phosphate(2-) + NAD(1-) + 4-(phosphonatooxy)-L-threonine(2-) => CO2 + 2 H2O + hydron + NADH(2-) + pyridoxine 5'-phosphate(2-) + phosphate  (cytosol)
   Genes: AFEMPKIA_01222 and AFEMPKIA_03694

61. diaminohydroxyphosphoribosylaminopryrimidine deaminase (25drapp), EC 3.5.4.26
   2,5-diamino-6-(1-D-ribosylamino)pyrimidin-4(3H)-one 5'-phosphate(2-) + H2O + hydron => 5-amino-6-(5-phospho-D-ribosylamino)uracil(2-) + ammonium  (cytosol)
   Genes: AFEMPKIA_03267

62. aspartate 1-decarboxylase, EC 4.1.1.11, 4.1.1.15
   L-aspartate(1-) + hydron => beta-alanine + CO2  (cytosol)
   Genes: AFEMPKIA_03620

63. pantothenate synthase, EC 6.3.2.1
   beta-alanine + ATP(4-) + (R)-pantoate => adenosine 5'-monophosphate(2-) + hydron + (R)-pantothenate + diphosphate(3-)  (cytosol)
   Genes: AFEMPKIA_03618

64. Biotin sulfoxide reductase, EC 1.-.-.-
   biotinate sulfoxide(1-) + hydron + NADPH(4-) => biotinate + H2O + NADP(3-)  (cytosol)
   Genes: AFEMPKIA_00181

65. NADP phosphatase, EC 3.1.3.-, 3.1.3.1, 3.1.3.2
   H2O + NADP(3-) => NAD(1-) + phosphate  (cytosol)

66. Erythrose 4-phosphate dehydrogenase, EC 1.2.1.72
   D-erythrose 4-phosphate(2-) + H2O + NAD(1-) <=> 4-O-phosphonato-D-erythronate(3-) + 2 hydron + NADH(2-)  (cytosol)
   Genes: AFEMPKIA_00833 or AFEMPKIA_02004 or AFEMPKIA_02349

67. Erythronate 4-phosphate (4per) dehydrogenase, EC 1.1.1.290
   4-O-phosphonato-D-erythronate(3-) + NAD(1-) <=> hydron + NADH(2-) + (R)-3-hydroxy-2-oxo-4-(phosphonatoooxy)butanoate  (cytosol)
   Genes: AFEMPKIA_01466

68. Biotin sulfoxide reductase
   biotinate sulfoxide(1-) + hydron + NADH(2-) => biotinate + H2O + NAD(1-)  (cytosol)
   Genes: AFEMPKIA_00181

69. pyridoxine 5'-phosphate oxidase (anaerboic
   NAD(1-) + pyridoxine 5'-phosphate(2-) => hydron + NADH(2-) + pyridoxal 5'-phosphate(2-)  (cytosol)

70. flavin reductase, EC 1.5.1.30, 1.5.1.41
   hydron + NADPH(4-) + riboflavin => NADP(3-) + 1,5-dihydroriboflavin  (cytosol)
   Genes: AFEMPKIA_04338 or (AFEMPKIA_01048 and AFEMPKIA_01049)

71. dihydrofolate reductase, EC 1.5.1.3
   dihydrofolate(2-) + hydron + NADPH(4-) <=> NADP(3-) + (6S)-5,6,7,8-tetrahydrofolate(2-)  (cytosol)
   Genes: AFEMPKIA_02172 or AFEMPKIA_03698

72. 2-dehydropantoate 2-reductase, EC 1.1.1.169
   2-dehydropantoate + hydron + NADPH(4-) => NADP(3-) + (R)-pantoate  (cytosol)
   Genes: AFEMPKIA_03256 or AFEMPKIA_04406

73. flavin reductase (NAD), EC 1.5.1.36, 1.5.1.41
   hydron + NADH(2-) + riboflavin => NAD(1-) + 1,5-dihydroriboflavin  (cytosol)
   Genes: AFEMPKIA_04338

74. 7-cyano-7-deazaguanine reductase, EC 1.7.1.13
   3 hydron + 2 NADPH(4-) + 7-cyano-7-deazaguanine => 2 NADP(3-) + 7-ammoniomethyl-7-deazaguanine  (cytosol)
   Genes: AFEMPKIA_03957

75. 7-deaza-7-carboxyguanine synthase, EC 4.3.99.3
   5,6,7,8-tetrahydropterin-6-carboxylate + hydron => 7-carboxylato-7-deazaguanine + ammonium  (cytosol)

76. 7-cyano-7-carbaguanine synthase, EC 6.3.4.20
   ATP(4-) + 7-carboxylato-7-deazaguanine + ammonium => ADP(3-) + H2O + hydron + phosphate + 7-cyano-7-deazaguanine  (cytosol)
   Genes: AFEMPKIA_03237

77. Dihydromonapterin reductase
   7,8-dihydromonapterin + hydron + NADPH(4-) => NADP(3-) + tetrahydromonapterin  (cytosol)
   Genes: AFEMPKIA_02172

78. 2-succinyl-5-enolpyruvyl-6-hydroxy-3-cyclohexene-1-carboxylate synthase, EC 2.2.1.9
   2-oxoglutarate(2-) + hydron + isochorismate(2-) => (1R,2S,5S,6S)-2-(3-carboxylatopropanoyl)-5-[(1-carboxylatovinyl)oxy]-6-hydroxycyclohex-3-ene-1-carboxylate + CO2  (cytosol)
   Genes: AFEMPKIA_01519

79. 2-succinyl-6-hydroxy-2,4-cyclohexadiene 1-carboxylate synthase, EC 4.2.99.20
   (1R,2S,5S,6S)-2-(3-carboxylatopropanoyl)-5-[(1-carboxylatovinyl)oxy]-6-hydroxycyclohex-3-ene-1-carboxylate => (1R,6R)-2-(3-carboxylatopropanoyl)-6-hydroxycyclohexa-2,4-diene-1-carboxylate + pyruvate  (cytosol)
   Genes: AFEMPKIA_01520

80. O-succinylbenzoate-CoA synthase, EC 4.2.1.113
   (1R,6R)-2-(3-carboxylatopropanoyl)-6-hydroxycyclohexa-2,4-diene-1-carboxylate => H2O + 2-succinatobenzoate  (cytosol)
   Genes: AFEMPKIA_01522

81. 2-Octaprenyl-3-methyl-6-methoxy-1,4-benzoquinol hydroxylase (NADPHl)
   5-methoxy-2-methyl-3-octaprenylhydroquinone + hydron + NADPH(4-) + dioxygen => 3-demethylubiquinol-8 + H2O + NADP(3-)  (cytosol)
   Genes: AFEMPKIA_03055

82. 2-Octaprenylphenol hydroxylase (NADPH)
   2-octaprenylphenol + hydron + NADPH(4-) + dioxygen => 3-(all-trans-octaprenyl)benzene-1,2-diol + H2O + NADP(3-)  (cytosol)
   Genes: AFEMPKIA_00853

83. alanine transaminase
   L-alanine + pyridoxal 5'-phosphate(2-) => pyridoxamine 5'-phosphate(1-) + pyruvate  (cytosol)
   Genes: AFEMPKIA_02833 or AFEMPKIA_01235

84. pyridoxamine 5'-phosphate oxidase, EC 1.4.3.5
   H2O + dioxygen + pyridoxamine 5'-phosphate(1-) => hydrogen peroxide + ammonium + pyridoxal 5'-phosphate(2-)  (cytosol)
   Genes: AFEMPKIA_02139

85. D-alanine transaminase
   D-alanine + pyridoxal 5'-phosphate(2-) => pyridoxamine 5'-phosphate(1-) + pyruvate  (cytosol)
   Genes: AFEMPKIA_01235 or AFEMPKIA_02833

86. hypothetical enyme, EC 3.1.3.74
   H2O + pyridoxamine 5'-phosphate(1-) => phosphate + pyridoxaminium(1+)  (cytosol)

87. Pyridoxal 5-phosphate phosphatase, EC 3.1.3.74
   H2O + pyridoxal 5'-phosphate(2-) => phosphate + pyridoxal  (cytosol)
   Genes: AFEMPKIA_03235 or AFEMPKIA_04354 or AFEMPKIA_02942 or AFEMPKIA_03046

88. O-Phospho-4-hydroxy-L-threonine:2-oxoglutarate aminotransferase, EC 2.6.1.52
   L-glutamate(1-) + (R)-3-hydroxy-2-oxo-4-(phosphonatoooxy)butanoate <=> 2-oxoglutarate(2-) + 4-(phosphonatooxy)-L-threonine(2-)  (cytosol)
   Genes: AFEMPKIA_02796

89. pantothenate kinase, EC 2.7.1.33
   ATP(4-) + (R)-pantothenate => (R)-4'-phosphonatopantothenate(3-) + ADP(3-) + hydron  (cytosol)
   Genes: AFEMPKIA_04196

90. Pyridoxine 5-phosphate phosphatase, EC 3.1.3.74
   H2O + pyridoxine 5'-phosphate(2-) => phosphate + pyridoxine  (cytosol)
   Genes: AFEMPKIA_02942

91. pyridoxine kinase, EC 2.7.1.35
   ATP(4-) + pyridoxine => ADP(3-) + hydron + pyridoxine 5'-phosphate(2-)  (cytosol)
   Genes: AFEMPKIA_01364

92. pyridoxine 5'-phosphate oxidase, EC 1.4.3.5
   dioxygen + pyridoxine 5'-phosphate(2-) => hydrogen peroxide + pyridoxal 5'-phosphate(2-)  (cytosol)
   Genes: AFEMPKIA_02139

93. nicotinamidase, EC 3.5.1.19
   H2O + nicotinamide => nicotinate + ammonium  (cytosol)
   Genes: AFEMPKIA_02007

94. nicotinic acid mononucleotide pyrophosphorylase, EC 6.3.4.21
   ATP(4-) + H2O + nicotinate + 5-O-phosphonato-alpha-D-ribofuranosyl diphosphate(5-) => ADP(3-) + nicotinate D-ribonucleotide(2-) + phosphate + diphosphate(3-)  (cytosol)
   Genes: AFEMPKIA_02772

95. thiazole phosphate synthesis
   ATP(4-) + L-cysteine zwitterion + 1-deoxy-D-xylulose 5-phosphate(2-) + L-tyrosine => p-hydroxybenzyl alcohol + 4-methyl-5-(2-phosphonatooxyethyl)thiazole(2-) + L-alanine + adenosine 5'-monophosphate(2-) + CO2 + H2O + hydron + diphosphate(3-)  (cytosol)
   Genes: AFEMPKIA_00643

96. triphosphoribosyl-dephospho-CoA synthase, EC 2.4.2.52
   ATP(4-) + 3'-dephospho-CoA(2-) => 2'-(5-triphosphoribosyl)-3'-dephospho-CoA(6-) + adenine  (cytosol)
   Genes: AFEMPKIA_03103

97. thiamine-phosphate kinase, EC 2.7.4.16
   ATP(4-) + thiamine(1+) monophosphate(2-) => ADP(3-) + thiamine(1+) diphosphate(3-)  (cytosol)
   Genes: AFEMPKIA_03264

98. thiamin pyrophosphatase, EC 3.6.1, 3.6.1.-, 3.6.1.15
   H2O + thiamine(1+) diphosphate(3-) => hydron + phosphate + thiamine(1+) monophosphate(2-)  (cytosol)
   Genes: AFEMPKIA_02582

99. riboflavin synthase, EC 2.5.1.9
   2 6,7-dimethyl-8-(1-D-ribityl)lumazine => 5-amino-6-(D-ribitylamino)uracil + riboflavin  (cytosol)
   Genes: AFEMPKIA_02114

100. hydroxymethylpyrimidine kinase (ATP), EC 2.7.1.49
   4-amino-5-hydroxymethyl-2-methylpyrimidine + ATP(4-) => 4-amino-2-methyl-5-phosphonatooxymethylpyrimidine(2-) + ADP(3-) + hydron  (cytosol)
   Genes: AFEMPKIA_01678 or AFEMPKIA_01364

101. phosphomethylpyrimidine kinase, EC 2.7.4.7
   4-amino-2-methyl-5-phosphonatooxymethylpyrimidine(2-) + ATP(4-) => 4-amino-2-methyl-5-diphosphonatooxymethylpyrimidine(3-) + ADP(3-)  (cytosol)
   Genes: AFEMPKIA_01678

102. 2-Methyl-4-amino-5-hydroxymethylpyrimidine diphosphatase
   4-amino-2-methyl-5-diphosphonatooxymethylpyrimidine(3-) + H2O => 4-amino-2-methyl-5-phosphonatooxymethylpyrimidine(2-) + hydron + phosphate  (cytosol)
   Genes: AFEMPKIA_03235 or AFEMPKIA_02582

103. isochorismate synthase, EC 5.4.4.2
   chorismate(2-) <=> isochorismate(2-)  (cytosol)
   Genes: AFEMPKIA_01518

104. isochorismatase, EC 3.3.2.1
   H2O + isochorismate(2-) => 2,3-dihydroxy-2,3-dihydrobenzoate + pyruvate  (cytosol)
   Genes: AFEMPKIA_03122

105. glutamate-1-semialdehyde aminotransferase, EC 5.4.3.8
   (S)-4-amino-5-oxopentanoic acid <=> 5-aminolevulinic acid  (cytosol)
   Genes: AFEMPKIA_03597

106. porphobilinogen synthase, EC 4.2.1.24
   2 5-aminolevulinic acid => 2 H2O + hydron + porphobilinogen(1-)  (cytosol)
   Genes: AFEMPKIA_03307

107. hydroxymethylbilane synthase, EC 2.5.1.61, 4.3.1.8
   H2O + 4 porphobilinogen(1-) => preuroporphyrinogen(8-) + 4 ammonium  (cytosol)
   Genes: AFEMPKIA_04375

108. uroporphyrinogen-III synthase, EC 4.2.1.75
   preuroporphyrinogen(8-) => H2O + uroporphyrinogen III(8-)  (cytosol)
   Genes: AFEMPKIA_04376

109. uroporphyrinogen methyltransferase, EC 2.1.1.107
   2 (S)-S-adenosyl-L-methionine + uroporphyrinogen III(8-) => 2 S-adenosyl-L-homocysteine zwitterion + precorrin-2(7-) + hydron  (cytosol)
   Genes: AFEMPKIA_00384

110. 4-amino-4-deoxychorismate synthase, EC 2.6.1.85
   chorismate(2-) + L-glutamine => 4-amino-4-deoxychorismate(1-) + L-glutamate(1-)  (cytosol)
   Genes: AFEMPKIA_01972 and AFEMPKIA_00392

111. 4-aminobenzoate synthase, EC 4.1.3.38
   4-amino-4-deoxychorismate(1-) => 4-aminobenzoate + hydron + pyruvate  (cytosol)
   Genes: AFEMPKIA_02620 or AFEMPKIA_04102

112. dihydropteroate synthase, EC 2.5.1.15
   4-aminobenzoate + (2-amino-4-hydroxy-7,8-dihydropteridin-6-yl)methyl diphosphate(3-) => 7,8-dihydropteroate + diphosphate(3-)  (cytosol)
   Genes: AFEMPKIA_00570

113. dihydrofolate synthase, EC 6.3.2.12, 6.3.2.17
   ATP(4-) + 7,8-dihydropteroate + L-glutamate(1-) => ADP(3-) + dihydrofolate(2-) + hydron + phosphate  (cytosol)
   Genes: AFEMPKIA_01471

114. p-aminobenzoyl-glutamate hydrolase
   N-(4-aminobenzoyl)-L-glutamate + H2O <=> 4-aminobenzoate + L-glutamate(1-)  (cytosol)
   Genes: AFEMPKIA_02394 and AFEMPKIA_02393

115. gamma-glutamylcysteine synthetase, EC 6.3.2.2
   ATP(4-) + L-cysteine zwitterion + L-glutamate(1-) => ADP(3-) + L-gamma-glutamyl-L-cysteinate(1-) + hydron + phosphate  (cytosol)
   Genes: AFEMPKIA_01134

116. glutathione synthetase, EC 6.3.2.3
   ATP(4-) + L-gamma-glutamyl-L-cysteinate(1-) + glycine => ADP(3-) + glutathionate(1-) + hydron + phosphate  (cytosol)
   Genes: AFEMPKIA_00810

117. nicotinamide-nucleotide amidase, EC 3.5.1.42
   H2O + NMN(-) => ammonium + nicotinate D-ribonucleotide(2-)  (cytosol)
   Genes: AFEMPKIA_01121

118. NAD synthase (nh3), EC 6.3.1.5, 6.3.5.1
   ATP(4-) + deamido-NAD(2-) + ammonium => adenosine 5'-monophosphate(2-) + hydron + NAD(1-) + diphosphate(3-)  (cytosol)
   Genes: AFEMPKIA_02035

119. 1-Deoxy-D-xylulose kinase, EC 2.7.1
   ATP(4-) + 1-deoxy-D-xylulose => ADP(3-) + 1-deoxy-D-xylulose 5-phosphate(2-) + hydron  (cytosol)
   Genes: AFEMPKIA_00166

120. 3-methyl-2-oxobutanoate hydroxymethyltransferase, EC 2.1.2.11
   3-methyl-2-oxobutanoate + H2O + (6R)-5,10-methylenetetrahydrofolate(2-) => 2-dehydropantoate + (6S)-5,6,7,8-tetrahydrofolate(2-)  (cytosol)
   Genes: AFEMPKIA_03617

121. thiamine kinase, EC 2.7.1.89
   ATP(4-) + thiamine(1+) => ADP(3-) + hydron + thiamine(1+) monophosphate(2-)  (cytosol)
   Genes: AFEMPKIA_02610

122. Chorismate pyruvate lyase, EC 4.1.3.40
   chorismate(2-) => 4-hydroxybenzoate + pyruvate  (cytosol)
   Genes: AFEMPKIA_04102 or AFEMPKIA_02620

123. L-aspartate oxidase
   L-aspartate(1-) + ubiquinone-8 => hydron + iminoaspartate + ubiquinol-8  (cytosol)
   Genes: AFEMPKIA_01212

124. quinolinate synthase, EC 2.5.1.72
   glycerone phosphate(2-) + iminoaspartate => 2 H2O + phosphate + quinolinate(2-)  (cytosol)
   Genes: AFEMPKIA_02958

125. L-aspartate oxidase, EC 1.5.99
   L-aspartate(1-) + fumarate(2-) => hydron + iminoaspartate + succinate(2-)  (cytosol)
   Genes: AFEMPKIA_01212

126. L-aspartate oxidase
   L-aspartate(1-) + menaquinone-8 => hydron + iminoaspartate + menaquinol-8  (cytosol)
   Genes: AFEMPKIA_01212

127. L-aspartate oxidase, EC 1.4.3.16
   L-aspartate(1-) + dioxygen => hydrogen peroxide + hydron + iminoaspartate  (cytosol)
   Genes: AFEMPKIA_01212

128. 2,3-dihydroxybenzoylserine hydrolase
   N-(2,3-dihydroxybenzoyl)-L-serinate + H2O => 2,3-dihydroxybenzoate + L-serine  (cytosol)

129. NMN nucleosidase, EC 3.2.2.14
   H2O + NMN(-) => hydron + nicotinamide + D-ribofuranose 5-phosphate(2-)  (cytosol)

130. adenosylmethionine-8-amino-7-oxononanoate transaminase, EC 2.6.1.62
   (8S)-8-amino-7-oxononanoic acid zwitterion + (S)-S-adenosyl-L-methionine <=> S-adenosyl-4-methylthio-2-oxobutanoate + (7R,8S)-7,8-diammoniononanoate  (cytosol)
   Genes: AFEMPKIA_02934

131. dethiobiotin synthase, EC 6.3.3.3
   ATP(4-) + CO2 + (7R,8S)-7,8-diammoniononanoate => ADP(3-) + (4R,5S)-dethiobiotin(1-) + 3 hydron + phosphate  (cytosol)
   Genes: AFEMPKIA_02930

132. glutathione hydralase (periplasmic), EC 3.4.19, 3.4.19.13
   glutathionate(1-) + H2O => L-cysteinylglycine zwitterion + L-glutamate(1-)  (periplasm)
   Genes: AFEMPKIA_00304

133. Malonyl-CoA methyltransferase
   (S)-S-adenosyl-L-methionine + malonyl-CoA(5-) => S-adenosyl-L-homocysteine zwitterion + malonyl-CoA methyl ester(4-)  (cytosol)
   Genes: AFEMPKIA_02931

134. tyrosine lyase, EC 4.1.99.19
   (S)-S-adenosyl-L-methionine + NADPH(4-) + L-tyrosine => p-cresol + 5'-deoxyadenosine + dehydroglycinate + hydron + L-methionine + NADP(3-)  (cytosol)
   Genes: AFEMPKIA_04181

135. carboxy-S-adenosyl-L-methionine synthase
   (S)-S-adenosyl-L-methionine + prephenate(2-) => S-adenosyl-S-carboxymethyl-L-homocysteine dizwitterion + H2O + keto-phenylpyruvate  (cytosol)
   Genes: AFEMPKIA_01912

136. 4-Hydroxy-L-threonine kinase, EC 2.7.1
   4-hydroxy-L-threonine + ATP(4-) => ADP(3-) + hydron + 4-(phosphonatooxy)-L-threonine(2-)  (cytosol)
   Genes: AFEMPKIA_03742

137. GTP cyclohydrolase II (25drapp), EC 3.5.4.25
   GTP(4-) + 3 H2O => 2,5-diamino-6-(1-D-ribosylamino)pyrimidin-4(3H)-one 5'-phosphate(2-) + formate + 2 hydron + diphosphate(3-)  (cytosol)
   Genes: AFEMPKIA_02455

138. GTP diphosphokinase, EC 2.7.6.5
   ATP(4-) + GTP(4-) => adenosine 5'-monophosphate(2-) + guanosine 3'-diphosphate 5'-triphosphate(7-) + hydron  (cytosol)
   Genes: AFEMPKIA_01028

139. guanosine 3'-diphosphate 5'-triphosphate 3'-diphosphatase, EC 3.1.7.2
   guanosine 3'-diphosphate 5'-triphosphate(7-) + H2O => GTP(4-) + diphosphate(3-)  (cytosol)
   Genes: AFEMPKIA_00055

140. GTP cyclohydrolase I, EC 3.5.4.16
   GTP(4-) + H2O => 7,8-dihydroneopterin 3'-triphosphate(4-) + formate + hydron  (cytosol)
   Genes: AFEMPKIA_01628

141. Dihydroneopterin triphosphate pyrophosphatase, EC 3.6.1.67
   7,8-dihydroneopterin 3'-triphosphate(4-) + H2O => 7,8-dihydroneopterin 3'-phosphate(2-) + hydron + diphosphate(3-)  (cytosol)
   Genes: AFEMPKIA_01917 or AFEMPKIA_03650

142. dihydroneopterin triphosphate 2'-epimerase, EC 5.1.99.
   7,8-dihydroneopterin 3'-triphosphate(4-) <=> 7,8-dihydromonapterin 3-triphosphate(4-)  (cytosol)
   Genes: AFEMPKIA_01483

143. 6-carboxy-5,6,7,8-tetrahydropterin synthase, EC 4.1.2.50
   7,8-dihydroneopterin 3'-triphosphate(4-) + H2O => acetaldehyde + 5,6,7,8-tetrahydropterin-6-carboxylate + hydron + triphosphate(4-)  (cytosol)
   Genes: AFEMPKIA_01047

144. guanosine-3',5'-bis(diphosphate) 3'-diphosphatase, EC 3.1.7.2
   H2O + guanosine 3',5'-bis(diphosphate)(6-) => GDP(3-) + diphosphate(3-)  (cytosol)
   Genes: AFEMPKIA_00055

145. GDP diphosphokinase, EC 2.7.6.5
   ATP(4-) + GDP(3-) => adenosine 5'-monophosphate(2-) + hydron + guanosine 3',5'-bis(diphosphate)(6-)  (cytosol)
   Genes: AFEMPKIA_01028 or AFEMPKIA_00055

Genes: AFEMPKIA_02833, AFEMPKIA_01235, AFEMPKIA_03267, AFEMPKIA_00705, AFEMPKIA_02114, AFEMPKIA_02859, AFEMPKIA_04368, AFEMPKIA_01347, AFEMPKIA_00252, AFEMPKIA_03260, AFEMPKIA_04376, AFEMPKIA_04174, AFEMPKIA_03579, AFEMPKIA_04178, AFEMPKIA_00091, AFEMPKIA_01364, AFEMPKIA_02139, AFEMPKIA_02796, AFEMPKIA_03756, AFEMPKIA_03078, AFEMPKIA_01678, AFEMPKIA_01174, AFEMPKIA_01518, AFEMPKIA_01522, AFEMPKIA_03121, AFEMPKIA_03122, AFEMPKIA_03235, AFEMPKIA_04354, AFEMPKIA_02942, AFEMPKIA_03046, AFEMPKIA_03597, AFEMPKIA_03261, AFEMPKIA_02529, AFEMPKIA_01071, AFEMPKIA_03642, AFEMPKIA_01549, AFEMPKIA_00096, AFEMPKIA_03580, AFEMPKIA_02455, AFEMPKIA_01475, AFEMPKIA_01972, AFEMPKIA_00392, AFEMPKIA_02620, AFEMPKIA_04102, AFEMPKIA_03079, AFEMPKIA_01028, AFEMPKIA_03207, AFEMPKIA_01352, AFEMPKIA_02685, AFEMPKIA_04101, AFEMPKIA_04196, AFEMPKIA_00560, AFEMPKIA_03647, AFEMPKIA_03718, AFEMPKIA_01121, AFEMPKIA_02007, AFEMPKIA_03620, AFEMPKIA_02930, AFEMPKIA_01134, AFEMPKIA_02035, AFEMPKIA_01791, AFEMPKIA_01792, AFEMPKIA_03264, AFEMPKIA_00166, AFEMPKIA_01222, AFEMPKIA_03694, AFEMPKIA_03307, AFEMPKIA_03135, AFEMPKIA_03617, AFEMPKIA_02610, AFEMPKIA_03131, AFEMPKIA_00181, AFEMPKIA_01628, AFEMPKIA_01471, AFEMPKIA_01212, AFEMPKIA_00570, AFEMPKIA_02958, AFEMPKIA_02465, AFEMPKIA_02582, AFEMPKIA_04338, AFEMPKIA_01048, AFEMPKIA_01049, AFEMPKIA_00055, AFEMPKIA_01917, AFEMPKIA_03650, AFEMPKIA_03316, AFEMPKIA_01483, AFEMPKIA_04375, AFEMPKIA_01070, AFEMPKIA_02772, AFEMPKIA_02172, AFEMPKIA_03698, AFEMPKIA_01793, AFEMPKIA_00833, AFEMPKIA_02004, AFEMPKIA_02349, AFEMPKIA_03256, AFEMPKIA_04406, AFEMPKIA_02934, AFEMPKIA_00810, AFEMPKIA_04315, AFEMPKIA_04332, AFEMPKIA_01523, AFEMPKIA_03618, AFEMPKIA_00870, AFEMPKIA_00384, AFEMPKIA_03103, AFEMPKIA_03123, AFEMPKIA_04347, AFEMPKIA_01466, AFEMPKIA_03592, AFEMPKIA_01627, AFEMPKIA_03317, AFEMPKIA_04244, AFEMPKIA_00304, AFEMPKIA_02931, AFEMPKIA_03237, AFEMPKIA_03957, AFEMPKIA_01047, AFEMPKIA_01520, AFEMPKIA_00852, AFEMPKIA_02394, AFEMPKIA_02393, AFEMPKIA_01519, AFEMPKIA_01521, AFEMPKIA_02090, AFEMPKIA_04181, AFEMPKIA_01912, AFEMPKIA_03742, AFEMPKIA_03055, AFEMPKIA_00853, AFEMPKIA_00643